Pathway: Degradation of aromatic compounds - Salmonella enterica subsp. enterica serovar Gallinarum/pullorum CDC1983-67
KEGG pathway sega01220
Organism: Salmonella enterica subsp. enterica serovar Gallinarum/pullorum CDC1983-67 (Prokaryotes > Bacteria > Enterobacteria > Salmonella)
Projected from a reference pathway through KEGG orthologs, so not all of it need apply to this organism.
Class: Pathway map

Microorganisms are known to be capable of degrading diverse chemical substances including man-made chemicals in the environment that are mostly aromatic compounds. This diagram illustrates combination patterns of reaction modules for biodegradation of aromatic compounds, consisting of three main types of ring dihydroxylation modules, followed by meta- or ortho-cleavage modules, together with an optional preprocessing module for converting methyl group to carboxyl group on the aromatic ring.

Homoprotocatechuate degradation, homoprotocatechuate => 2-oxohept-3-enedioate (module M00533, complete in this genome):
1. 3,4-Dihydroxyphenylacetate => 2-Hydroxy-5-carboxymethylmuconate semialdehyde. 3,4-Dihydroxyphenylacetate + Oxygen <=> 2-Hydroxy-5-carboxymethylmuconate semialdehyde (R03303, EC 1.13.11.15). Catalysed by 3,4-dihydroxyphenylacetate 2,3-dioxygenase: hpaD (SPUCDC_1940).
2. 2-Hydroxy-5-carboxymethylmuconate semialdehyde => 5-Carboxymethyl-2-hydroxymuconate. 2-Hydroxy-5-carboxymethylmuconate semialdehyde + NAD+ + H2O <=> 5-Carboxymethyl-2-hydroxymuconate + NADH + H+ (R04418, EC 1.2.1.60). Catalysed by 5-carboxymethyl-2-hydroxymuconic-semialdehyde dehydrogenase: hpaE (SPUCDC_1941).
3. 5-Carboxymethyl-2-hydroxymuconate <=> 5-Carboxy-2-oxohept-3-enedioate (R04379, EC 5.3.3.10). Catalysed by 5-carboxymethyl-2-hydroxymuconate isomerase: hpaF (SPUCDC_1939).
4. 5-Carboxy-2-oxohept-3-enedioate => 2-Hydroxyhepta-2,4-dienedioate. 5-Carboxy-2-oxohept-3-enedioate <=> 2-Hydroxyhepta-2,4-dienedioate + CO2 (R04380, EC 4.1.1.68). Catalysed by 5-oxopent-3-ene-1,2,5-tricarboxylate decarboxylase / 2-hydroxyhepta-2,4-diene-1,7-dioate isomerase: hpaG (SPUCDC_1942).
5. 2-Hydroxyhepta-2,4-dienedioate => 2-Oxohept-3-enedioate. 2-Oxohept-3-enedioate <=> 2-Hydroxyhepta-2,4-dienedioate (R04134, EC 5.3.3.-). Catalysed by 5-oxopent-3-ene-1,2,5-tricarboxylate decarboxylase / 2-hydroxyhepta-2,4-diene-1,7-dioate isomerase: hpaG.

Further reactions:
Acetaldehyde => Acetyl-CoA. Acetaldehyde + CoA + NAD+ <=> Acetyl-CoA + NADH + H+ (R00228, EC 1.2.1.10). Catalysed by acetaldehyde dehydrogenase / alcohol dehydrogenase: adhE (SPUCDC_1563).
Phenol => 4-Hydroxybenzoate. 4-Hydroxybenzoate <=> Phenol + CO2 (R01238, EC 4.1.1.61). Catalysed by vanillate/4-hydroxybenzoate decarboxylase subunit C: SPUCDC_2906; flavin prenyltransferase: ubiX (SPUCDC_0529), SPUCDC_2905; vanillate/4-hydroxybenzoate decarboxylase subunit D: SPUCDC_2907.
4-Hydroxyphenylacetate => 3,4-Dihydroxyphenylacetate. 4-Hydroxyphenylacetate + Oxygen + NADH + H+ <=> 3,4-Dihydroxyphenylacetate + NAD+ + H2O (R02698, EC 1.14.14.9). Catalysed by 4-hydroxyphenylacetate 3-monooxygenase: hpaB (SPUCDC_1944); flavin reductase (NADH): hpaC (SPUCDC_1945).
1-Hydroxymethylnaphthalene => 1-Naphthaldehyde. 1-Hydroxymethylnaphthalene + NAD+ <=> 1-Naphthaldehyde + NADH + H+ (R06917, EC 1.1.1.1). Catalysed by S-(hydroxymethyl)glutathione dehydrogenase / alcohol dehydrogenase: SPUCDC_1442; acetaldehyde dehydrogenase / alcohol dehydrogenase: adhE; alcohol dehydrogenase, propanol-preferring: adhP (SPUCDC_1375).
(2-Naphthyl)methanol => 2-Naphthaldehyde. (2-Naphthyl)methanol + NAD+ <=> 2-Naphthaldehyde + NADH + H+ (R06927, EC 1.1.1.1). Catalysed by S-(hydroxymethyl)glutathione dehydrogenase / alcohol dehydrogenase: SPUCDC_1442; acetaldehyde dehydrogenase / alcohol dehydrogenase: adhE; alcohol dehydrogenase, propanol-preferring: adhP.

Modules complete in this genome:
Homoprotocatechuate degradation, homoprotocatechuate => 2-oxohept-3-enedioate (M00533)
